Peptidoglycan biosynthesis - Campylobacter jejuni subsp. jejuni MTVDSCj20
KEGG pathway cjv00550
Organism: Campylobacter jejuni subsp. jejuni MTVDSCj20 (Prokaryotes > Bacteria > Campylobacterota > Campylobacter)
The steps and any description are KEGG's general ones. This genome's genes are matched to them by orthology.
Class: Metabolism > Glycan biosynthesis and metabolism

Reactions:
UDP-N-acetyl-alpha-D-glucosamine => UDP-N-acetyl-3-(1-carboxyvinyl)-D-glucosamine. Phosphoenolpyruvate + UDP-N-acetyl-alpha-D-glucosamine <=> UDP-N-acetyl-3-(1-carboxyvinyl)-D-glucosamine + Orthophosphate (R00660, EC 2.5.1.7). Catalysed by UDP-N-acetylglucosamine 1-carboxyvinyltransferase: murA (MTVDSCj20_0863).
UDP-N-acetyl-3-(1-carboxyvinyl)-D-glucosamine => UDP-N-acetylmuramate. UDP-N-acetylmuramate + NAD+ <=> UDP-N-acetyl-3-(1-carboxyvinyl)-D-glucosamine + NADH + H+ (R03191, EC 1.3.1.98). Catalysed by UDP-N-acetylmuramate dehydrogenase: murB (MTVDSCj20_1641).
UDP-N-acetylmuramate => UDP-N-acetylmuramoyl-L-alanine. ATP + UDP-N-acetylmuramate + L-Alanine <=> ADP + Orthophosphate + UDP-N-acetylmuramoyl-L-alanine (R03193, EC 6.3.2.8). Catalysed by UDP-N-acetylmuramate--alanine ligase: murC (MTVDSCj20_1060).
UDP-N-acetylmuramoyl-L-alanine => UDP-N-acetylmuramoyl-L-alanyl-D-glutamate. ATP + UDP-N-acetylmuramoyl-L-alanine + D-Glutamate <=> ADP + Orthophosphate + UDP-N-acetylmuramoyl-L-alanyl-D-glutamate (R02783, EC 6.3.2.9). Catalysed by UDP-N-acetylmuramoylalanine--D-glutamate ligase: murD (MTVDSCj20_0406).
UDP-N-acetylmuramoyl-L-alanyl-gamma-D-glutamyl-L-lysine + D-Alanyl-D-alanine => UDPMurNAc(oyl-L-Ala-D-gamma-Glu-L-Lys-D-Ala-D-Ala). ATP + UDP-N-acetylmuramoyl-L-alanyl-gamma-D-glutamyl-L-lysine + D-Alanyl-D-alanine <=> ADP + Orthophosphate + UDPMurNAc(oyl-L-Ala-D-gamma-Glu-L-Lys-D-Ala-D-Ala) (R04573, EC 6.3.2.10). Catalysed by UDP-N-acetylmuramoyl-tripeptide--D-alanyl-D-alanine ligase: murF (MTVDSCj20_0804).
UDPMurNAc(oyl-L-Ala-D-gamma-Glu-L-Lys-D-Ala-D-Ala) + di-trans,poly-cis-Undecaprenyl phosphate => MurAc(oyl-L-Ala-D-gamma-Glu-L-Lys-D-Ala-D-Ala)-diphospho-undecaprenol. UDPMurNAc(oyl-L-Ala-D-gamma-Glu-L-Lys-D-Ala-D-Ala) + di-trans,poly-cis-Undecaprenyl phosphate <=> UMP + MurAc(oyl-L-Ala-D-gamma-Glu-L-Lys-D-Ala-D-Ala)-diphospho-undecaprenol (R05629, EC 2.7.8.13). Catalysed by phospho-N-acetylmuramoyl-pentapeptide-transferase: mraY (MTVDSCj20_0407).
MurAc(oyl-L-Ala-D-gamma-Glu-L-Lys-D-Ala-D-Ala)-diphospho-undecaprenol => Undecaprenyl-diphospho-N-acetylmuramoyl-(N-acetylglucosamine)-L-alanyl-gamma-D-glutamyl-L-lysyl-D-alanyl-D-alanine. MurAc(oyl-L-Ala-D-gamma-Glu-L-Lys-D-Ala-D-Ala)-diphospho-undecaprenol + UDP-N-acetyl-alpha-D-glucosamine <=> Undecaprenyl-diphospho-N-acetylmuramoyl-(N-acetylglucosamine)-L-alanyl-gamma-D-glutamyl-L-lysyl-D-alanyl-D-alanine + UDP (R05662, EC 2.4.1.227). Catalysed by UDP-N-acetylglucosamine--N-acetylmuramyl-(pentapeptide) pyrophosphoryl-undecaprenol N-acetylglucosamine transferase: murG (MTVDSCj20_1041).
UDP-N-acetylmuramoyl-L-alanyl-D-glutamate => UDP-N-acetylmuramoyl-L-alanyl-gamma-D-glutamyl-meso-2,6-diaminopimelate. ATP + UDP-N-acetylmuramoyl-L-alanyl-D-glutamate + meso-2,6-Diaminoheptanedioate <=> ADP + Orthophosphate + UDP-N-acetylmuramoyl-L-alanyl-gamma-D-glutamyl-meso-2,6-diaminopimelate (R02788, EC 6.3.2.13). Catalysed by UDP-N-acetylmuramoyl-L-alanyl-D-glutamate--2,6-diaminopimelate ligase: murE (MTVDSCj20_1602).
UDP-N-acetylmuramoyl-L-alanyl-gamma-D-glutamyl-meso-2,6-diaminopimelate + D-Alanyl-D-alanine => UDP-N-acetylmuramoyl-L-alanyl-D-glutamyl-6-carboxy-L-lysyl-D-alanyl-D-alanine. ATP + UDP-N-acetylmuramoyl-L-alanyl-gamma-D-glutamyl-meso-2,6-diaminopimelate + D-Alanyl-D-alanine <=> ADP + Orthophosphate + UDP-N-acetylmuramoyl-L-alanyl-D-glutamyl-6-carboxy-L-lysyl-D-alanyl-D-alanine (R04617, EC 6.3.2.10). Catalysed by UDP-N-acetylmuramoyl-tripeptide--D-alanyl-D-alanine ligase: murF.
UDP-N-acetylmuramoyl-L-alanyl-D-glutamyl-6-carboxy-L-lysyl-D-alanyl-D-alanine + di-trans,poly-cis-Undecaprenyl phosphate => Undecaprenyl-diphospho-N-acetylmuramoyl-L-alanyl-D-glutamyl-meso-2,6-diaminopimeloyl-D-alanyl-D-alanine. UDP-N-acetylmuramoyl-L-alanyl-D-glutamyl-6-carboxy-L-lysyl-D-alanyl-D-alanine + di-trans,poly-cis-Undecaprenyl phosphate <=> UMP + Undecaprenyl-diphospho-N-acetylmuramoyl-L-alanyl-D-glutamyl-meso-2,6-diaminopimeloyl-D-alanyl-D-alanine (R05630, EC 2.7.8.13). Catalysed by phospho-N-acetylmuramoyl-pentapeptide-transferase: mraY.
Undecaprenyl-diphospho-N-acetylmuramoyl-L-alanyl-D-glutamyl-meso-2,6-diaminopimeloyl-D-alanyl-D-alanine => Undecaprenyl-diphospho-N-acetylmuramoyl-(N-acetylglucosamine)-L-alanyl-D-glutamyl-meso-2,6-diaminopimeloyl-D-alanyl-D-alanine. Undecaprenyl-diphospho-N-acetylmuramoyl-L-alanyl-D-glutamyl-meso-2,6-diaminopimeloyl-D-alanyl-D-alanine + UDP-N-acetyl-alpha-D-glucosamine <=> Undecaprenyl-diphospho-N-acetylmuramoyl-(N-acetylglucosamine)-L-alanyl-D-glutamyl-meso-2,6-diaminopimeloyl-D-alanyl-D-alanine + UDP (R05032, EC 2.4.1.227). Catalysed by UDP-N-acetylglucosamine--N-acetylmuramyl-(pentapeptide) pyrophosphoryl-undecaprenol N-acetylglucosamine transferase: murG.
UDP-N-acetyl-3-(1-carboxyvinyl)-D-glucosamine => UDP-N-acetylmuramate. UDP-N-acetylmuramate + NADP+ <=> UDP-N-acetyl-3-(1-carboxyvinyl)-D-glucosamine + NADPH + H+ (R03192, EC 1.3.1.98). Catalysed by UDP-N-acetylmuramate dehydrogenase: murB.
D-Alanine <=> D-Alanyl-D-alanine. ATP + 2 D-Alanine <=> ADP + Orthophosphate + D-Alanyl-D-alanine (R01150, EC 6.3.2.4). Catalysed by D-alanine-D-alanine ligase: ddlA (MTVDSCj20_0807).
trans,trans-Farnesyl diphosphate => di-trans,poly-cis-Undecaprenyl diphosphate. trans,trans-Farnesyl diphosphate + 8 Isopentenyl diphosphate <=> di-trans,poly-cis-Undecaprenyl diphosphate + 8 Diphosphate (R06447, EC 2.5.1.31). Catalysed by undecaprenyl diphosphate synthase: uppS (MTVDSCj20_0829).
di-trans,poly-cis-Undecaprenyl diphosphate => di-trans,poly-cis-Undecaprenyl phosphate. di-trans,poly-cis-Undecaprenyl diphosphate + H2O <=> di-trans,poly-cis-Undecaprenyl phosphate + Orthophosphate (R05627, EC 3.6.1.27). Catalysed by undecaprenyl-diphosphatase: uppP (MTVDSCj20_0197).

Other genes on the map:
pbpA (MTVDSCj20_0528): penicillin-binding protein 1A [K05366; EC 2.4.99.28, 3.4.16.4]
ftsW (MTVDSCj20_1040): cell division protein, FtsW/RodA/SpoVE family [K03588; EC 2.4.99.28]
rodA (MTVDSCj20_1286): rod shape-determining protein [K05837; EC 2.4.99.28]
pbpC (MTVDSCj20_0669): penicillin-binding protein 2 [K05515; EC 3.4.16.4]
ftsI (MTVDSCj20_0542): cell division protein FtsI/penicillin-binding protein [K03587; EC 3.4.16.4]
